2702.455 (emmamglass/bacterialvaginosis_interactions): genome-scale metabolic model of Gardnerella vaginalis
File 2702.455.sbml in the GitHub repository emmamglass/bacterialvaginosis_interactions.

The model has 708 reactions, 743 metabolites and 364 genes. Metabolites by compartment: cytosol 671, extracellular 72.
The model file names no subsystems; reactions are grouped by the subsystem or pathway that their identifiers have in BiGG, VMH, KEGG or MetaCyc, so a group may be only a fragment of its pathway.

Subsystems (reactions, genes):
- Reactions with no subsystem: 87, 40
- Exchange and demand reactions: 73, 0
- Transport: 64, 0
- Purine metabolism: 59, 53
- Pyrimidine metabolism: 35, 35
- Fatty acid biosynthesis: 33, 6
- Cysteine and methionine metabolism: 18, 19
- Glycolysis / Gluconeogenesis: 16, 19
- Phenylalanine, tyrosine and tryptophan biosynthesis: 15, 13
- One carbon pool by folate: 14, 9
- Arginine and proline metabolism: 13, 11
- Pentose phosphate pathway: 13, 15
- Starch and sucrose metabolism: 12, 11
- Amino sugar and nucleotide sugar metabolism: 12, 11
- Alanine, aspartate and glutamate metabolism: 12, 17
- Nicotinate and nicotinamide metabolism: 12, 12
- Glycine, serine and threonine metabolism: 12, 10
- Porphyrin and chlorophyll metabolism: 10, 10
- Pantothenate and CoA biosynthesis: 10, 6
- Terpenoid backbone biosynthesis: 9, 7
- Peptidoglycan biosynthesis: 8, 6
- Phenylalanine metabolism: 7, 9
- Thiamine metabolism: 7, 5
- Fructose and mannose metabolism: 6, 7
- Glycerophospholipid metabolism: 6, 5
- Drug metabolism - other enzymes: 6, 5
- Folate biosynthesis: 5, 4
- Glycerolipid metabolism: 5, 7
- Sphingolipid metabolism: 5, 2
- Lysine biosynthesis: 4, 8
- Tyrosine metabolism: 4, 3
- Selenocompound metabolism: 4, 11
- Riboflavin metabolism: 4, 3
- Pyruvate metabolism: 4, 4
- Valine, leucine and isoleucine degradation: 4, 3
- Propanoate metabolism: 4, 4
- Streptomycin biosynthesis: 3, 3
- Galactose metabolism: 3, 5
- Carbon fixation in photosynthetic organisms: 3, 3
- Valine, leucine and isoleucine biosynthesis: 3, 3
- D-Glutamine and D-glutamate metabolism: 3, 3
- Glyoxylate and dicarboxylate metabolism: 3, 3
- Methane metabolism: 3, 3
- Vitamin B6 metabolism: 3, 2
- Taurine and hypotaurine metabolism: 3, 2
- Aminobenzoate degradation: 3, 3
- Citrate cycle (TCA cycle): 3, 4
- Aminoacyl-tRNA biosynthesis: 2, 4
- Pentose and glucuronate interconversions: 2, 2
- molybdenum cofactor biosynthesis: 2, 3
- D-Alanine metabolism: 2, 4
- Ubiquinone and other terpenoid-quinone biosynthesis: 2, 3
- Biotin metabolism: 2, 2
- Tryptophan metabolism: 2, 3
- Glutathione metabolism: 2, 1
- Inositol phosphate metabolism: 2, 1
- Cyanoamino acid metabolism: 2, 1
- hypotaurine degradation: 2, 0
- pyoverdine I biosynthesis: 2, 0
- beta-Alanine metabolism: 2, 0
- Carotenoid biosynthesis: 2, 0
- Synthesis and degradation of ketone bodies: 1, 1
- Limonene and pinene degradation: 1, 1
- Caprolactam degradation: 1, 1
- Sulfur metabolism: 1, 1
- cyanate degradation: 1, 1
- Nitrogen metabolism: 1, 4
- Biosynthesis of ansamycins: 1, 1
- Butirosin and neomycin biosynthesis: 1, 1
- Steroid hormone biosynthesis: 1, 1
- Ascorbate and aldarate metabolism: 1, 4
- Glycosphingolipid biosynthesis - ganglio series: 1, 1
- glycerol degradation V: 1, 1
- Chlorocyclohexane and chlorobenzene degradation: 1, 1
- Butanoate metabolism: 1, 1
- Biosynthesis of unsaturated fatty acids: 1, 1
- Benzoate degradation: 1, 1
- Histidine metabolism: 1, 1
- Phenylpropanoid biosynthesis: 1, 1
- Fatty Acid Degradation: 1, 1
- Fatty acid elongation: 1, 1
- Styrene degradation: 1, 2
- superpathway of seleno-compound metabolism: 1, 2
- enterobacterial common antigen biosynthesis: 1, 1
- L-methionine biosynthesis IV (archaea): 1, 0
- cellulose degradation I (cellulosome): 1, 0
- superpathway of phospholipid biosynthesis I (bacteria): 1, 0
- phosphopantothenate biosynthesis III (archaebacteria): 1, 0
- poly(ribitol phosphate) wall teichoic acid biosynthesis I (B. subtilis): 1, 0
- L-proline biosynthesis II (from arginine): 1, 0
- pyruvate to cytochrome bo oxidase electron transfer: 1, 0
- fructoselysine and psicoselysine degradation: 1, 0
- assimilatory sulfate reduction II: 1, 0
- nitrite-dependent anaerobic methane oxidation: 1, 0
- nitrogen fixation II (flavodoxin): 1, 0
- hydrogen production I: 1, 0

Biomass reaction Biomass Reaction: 0.4 Protein biosynthesis + 0.15 RNA transcription + 0.05 DNA replication + 0.05 Lipid + 0.2 Cell Wall polymer + 0.2 Cofactor Pool + 20 H2O + 20 ATP => Biomass + 20 ADP + 20 Phosphate